A KEGG organism pathway
Organism: Mesorhizobium sp. AaZ16 (Prokaryotes > Bacteria > Alphaproteobacteria > Mesorhizobium)
Projected from a reference pathway through KEGG orthologs, so not all of it need apply to this organism.

Reaction sequence 1 (genes listed for only part of it)
1) Pyruvate => (R)-2-Methylmalate. Reaction R07399. No gene is listed for this step.
2) (R)-2-Methylmalate <=> 2-Methylmaleate. (R)-2-Methylmalate <=> 2-Methylmaleate + H2O (R03896, EC 4.2.1.35). Catalysed by 3-isopropylmalate/(R)-2-methylmalate dehydratase large subunit: leuC (ACG873_23570); 3-isopropylmalate/(R)-2-methylmalate dehydratase small subunit: leuD (ACG873_23990).
3) 2-Methylmaleate <=> D-erythro-3-Methylmalate. 2-Methylmaleate + H2O <=> D-erythro-3-Methylmalate (R03898, EC 4.2.1.35). Catalysed by 3-isopropylmalate/(R)-2-methylmalate dehydratase large subunit: leuC; 3-isopropylmalate/(R)-2-methylmalate dehydratase small subunit: leuD.
4) D-erythro-3-Methylmalate <=> 2-Oxobutanoate. 2-Oxobutanoate + CO2 + NADH + H+ <=> D-erythro-3-Methylmalate + NAD+ (R00994, EC 1.1.1.85). Catalysed by 3-isopropylmalate dehydrogenase: leuB (ACG873_24010).

Further reactions
  Pyruvate => Parapyruvate. Parapyruvate <=> 2 Pyruvate (R00008, EC 4.1.3.17). Catalysed by 4-hydroxy-4-methyl-2-oxoglutarate aldolase: ACG873_25600.
  Pyruvate => (S)-2-Acetolactate. (S)-2-Acetolactate + CO2 <=> 2 Pyruvate (R00226, EC 2.2.1.6). Catalysed by acetolactate synthase I/II/III large subunit: ACG873_15350, ACG873_16965; acetolactate synthase I/III small subunit: ilvN (ACG873_15345).
  Itaconate <=> Itaconyl-CoA. ATP + Itaconate + CoA <=> ADP + Orthophosphate + Itaconyl-CoA (R02404, EC 6.2.1.5). Catalysed by succinyl-CoA synthetase alpha subunit: sucD (ACG873_23690); succinyl-CoA synthetase beta subunit: sucC (ACG873_23700).

Name of this pathway: C5-Branched dibasic acid metabolism - Mesorhizobium sp. AaZ16
KEGG pathway meaa00660
Class: Metabolism > Carbohydrate metabolism
